# Protein export - Corynebacterium glutamicum ATCC 21831
KEGG pathway cgj03060
Organism: Corynebacterium glutamicum ATCC 21831 (Prokaryotes > Bacteria > Actinomycetota > Corynebacterium)
Genes are placed on KEGG's reference pathway by orthology. The organism may not use every step.
Class: Genetic Information Processing > Folding, sorting and degradation

[Genes]
* AR0_04365: preprotein translocase subunit SecA [K03070; EC 7.4.2.8]
* secA (AR0_07735): preprotein translocase subunit SecA [K03070; EC 7.4.2.8]
* AR0_08785: preprotein translocase subunit SecD [K03072]
* AR0_02945: preprotein translocase subunit SecE [K03073]
* AR0_08780: preprotein translocase subunit SecF [K03074]
* AR0_08425: preprotein translocase subunit SecG [K03075]
* AR0_03395: preprotein translocase subunit SecY [K03076]
* AR0_09605: signal peptidase I [K03100; EC 3.4.21.89]
* AR0_10145: signal peptidase II [K03101; EC 3.4.23.36]
* AR0_09715: signal recognition particle subunit SRP54 [K03106; EC 3.6.5.4]
* AR0_09735: fused signal recognition particle receptor [K03110]
* tatB (AR0_06110): sec-independent protein translocase protein TatB [K03117]
* AR0_07985: sec-independent protein translocase protein TatC [K03118]
* AR0_08790: preprotein translocase subunit YajC [K03210]
* AR0_14990: preprotein translocase subunit YidC [K03217]
